Transport, Outer Membrane Porin in an organism or community that the file does not name
Subsystem of SRR9220670.asm1 (Gibbons-Lab/2021_microbiome_course_data), a genome-scale metabolic model of an organism or community that the file does not name. It holds 66 reactions and 2 genes.
The model file names no subsystems; reactions are grouped by the subsystem or pathway that their identifiers have in BiGG, VMH, KEGG or MetaCyc, so a group may be only a fragment of its pathway.

1. (R)-Propane-1,2-diol transport via diffusion (extracellular to periplasm)
   (R)-Propane-1,2-diol [extracellular space] <-> (R)-Propane-1,2-diol [periplasm]
   MetaNetX MNXR94683

2. LalaDgluMdapDala (pentapeptide) transport via diffusion (extracellular to periplasm)
   L-alanine-D-glutamate-meso-2,6-diaminoheptanedioate-D-alanine [extracellular space] <-> L-alanine-D-glutamate-meso-2,6-diaminoheptanedioate-D-alanine [periplasm]
   MetaNetX MNXR95051

3. N-Acetyl-D-glucosamine transport via diffusion (extracellular to periplasm)
   N-Acetyl-D-glucosamine [extracellular space] <-> N-Acetyl-D-glucosamine [periplasm]
   MetaNetX MNXR95252

4. N-acetyl-D-mannosamine transport via diffusion (extracellular to periplasm)
   N-Acetyl-D-mannosamine [extracellular space] <-> N-Acetyl-D-mannosamine [periplasm]
   MetaNetX MNXR95277

5. Adenine transport via diffusion (extracellular to periplasm)
   Adenine [extracellular space] <-> Adenine [periplasm]
   MetaNetX MNXR95445

6. AEP transport via diffusion extracellular to periplasm
   2-Aminoethylphosphonate [extracellular space] <-> 2-Aminoethylphosphonate [periplasm]
   MetaNetX MNXR95499

7. Agmatine transport via diffusion (extracellular to periplasm)
   Agmatine [extracellular space] <-> Agmatine [periplasm]
   MetaNetX MNXR95556

8. D-alanyl-D-alanine (DalaDala) transport via diffusion (extracellular to periplasm)
   D-Alanyl-D-alanine [extracellular space] <-> D-Alanyl-D-alanine [periplasm]
   MetaNetX MNXR95679

9. L-alanine transport via diffusion (extracellular to periplasm)
   L-Alanine [extracellular space] <-> L-Alanine [periplasm]
   MetaNetX MNXR95706

10. Allose transport via diffusion (extracellular to periplasm)
   D-Allose [extracellular space] <-> D-Allose [periplasm]
   MetaNetX MNXR95776

11. Arbutin transport via diffusion (extracellular to periplasm)
   Arbutin [extracellular space] -> Arbutin [periplasm]
   Rhea 35023, 35024; MetaNetX MNXR95933

12. L-arginine transport via diffusion (extracellular to periplasm)
   L-Arginine [extracellular space] <-> L-Arginine [periplasm]
   Rhea 32143, 32144; MetaNetX MNXR95951

13. L-asparagine transport via diffusion (extracellular to periplasm)
   L-Asparagine [extracellular space] <-> L-Asparagine [periplasm]
   MetaNetX MNXR96069

14. Calcium (Ca+2) transport via diffusion (extracellular to periplasm), EC 3.6.3.8
   Calcium [extracellular space] <-> Calcium [periplasm]
   Rhea 29671, 29672; MetaNetX MNXR96436

15. Cadmium (Cd+2) transport via diffusion (extracellular to periplasm)
   Cadmium [extracellular space] <-> Cadmium [periplasm]
   Rhea 28707, 28708; MetaNetX MNXR96499

16. Chitobiose transport via diffusion (extracellular to periplasm)
   N,N'-diacetylchitobiose [extracellular space] <-> N,N'-diacetylchitobiose [periplasm]
   MetaNetX MNXR138171

17. Cellobiose transport transport via diffusion extracellular to periplasm
   Cellobiose [extracellular space] <-> Cellobiose [periplasm]
   MetaNetX MNXR96760

18. Chloride (Cl-1) transport via diffusion (extracellular to periplasm)
   Chloride [extracellular space] <-> Chloride [periplasm]
   Rhea 29823, 29824; MetaNetX MNXR96797

19. Chloramphenicol transport via diffusion (extracellular to periplasm)
   Chloramphenicol [extracellular space] <-> Chloramphenicol [periplasm]
   Rhea 35287, 35288; MetaNetX MNXR96808

20. CO2 transport via diffusion (extracellular to periplasm)
   CO2 [extracellular space] <-> CO2 [periplasm]
   Genes: none (spontaneous)
   MetaNetX MNXR96810

21. L-carnitine transport via diffusion (extracellular to periplasm)
   L-Carnitine [extracellular space] <-> L-Carnitine [periplasm]
   Rhea 34959, 34960; MetaNetX MNXR96906

22. 1,5-Diaminopentane transport via diffusion (extracellular to periplasm)
   1,5-Diaminopentane [extracellular space] <-> 1,5-Diaminopentane [periplasm]
   MetaNetX MNXR97147

23. D-arabinose transport via diffusion (extracellular to periplasm)
   D Arabinose [extracellular space] <-> D Arabinose [periplasm]
   MetaNetX MNXR95912

24. 2-dehydro-3-deoxy-D-gluconate transport via diffusion (extracellular to periplasm)
   2-Dehydro-3-deoxy-D-gluconate [extracellular space] <-> 2-Dehydro-3-deoxy-D-gluconate [periplasm]
   MetaNetX MNXR138208

25. Dimethyl sulfoxide transport via diffusion (extracellular to periplasm)
   Dimethyl sulfoxide [extracellular space] <-> Dimethyl sulfoxide [periplasm]
   Rhea 29699, 29700; MetaNetX MNXR97533

26. Dimethyl sulfide transport via diffusion (extracellular to periplasm)
   Dimethyl sulfide [extracellular space] <-> Dimethyl sulfide [periplasm]
   MetaNetX MNXR97534

27. Iron (II) transport via diffusion (extracellular to periplasm)
   Fe2+ [extracellular space] <-> Fe2+ [periplasm]
   Genes: k141_10_13
   Rhea 28486, 28487; MetaNetX MNXR99505

28. D-fructose transport via diffusion (extracellular to periplasm)
   D-Fructose [extracellular space] <-> D-Fructose [periplasm]
   MetaNetX MNXR99663

29. D-glucosamine transport via diffusion (extracellular to periplasm)
   D-Glucosamine [extracellular space] <-> D-Glucosamine [periplasm]
   MetaNetX MNXR100035

30. D-glucuronat transport via diffusion (extracellular to periplasm)
   D-Glucuronate [extracellular space] <-> D-Glucuronate [periplasm]
   MetaNetX MNXR100235

31. L-glutamine transport via diffusion (extracellular to periplasm)
   L-Glutamine [extracellular space] <-> L-Glutamine [periplasm]
   MetaNetX MNXR100259

32. Glycerol-3-phosphate transport via diffusion (extracellular to periplasm)
   Glycerol 3-phosphate [extracellular space] <-> Glycerol 3-phosphate [periplasm]
   Rhea 34967, 34968; MetaNetX MNXR100308

33. H2O transport via diffusion (extracellular to periplasm)
   H2O [extracellular space] <-> H2O [periplasm]
   Genes: none (spontaneous)
   Rhea 29667, 29668; MetaNetX MNXR98641

34. H2s transport via diffusion (extracellular to periplasm)
   Hydrogen sulfide [extracellular space] <-> Hydrogen sulfide [periplasm]
   MetaNetX MNXR100494

35. Hydrogen transport via diffusion (extracellular to periplasm)
   Hydrogen [extracellular space] <-> Hydrogen [periplasm]
   Genes: k141_2_35
   MetaNetX MNXR100495

36. L-histidine transport via diffusion (extracellular to periplasm)
   L-Histidine [extracellular space] <-> L-Histidine [periplasm]
   MetaNetX MNXR100649

37. L-isoleucine transport via diffusion (extracellular to periplasm)
   L-Isoleucine [extracellular space] <-> L-Isoleucine [periplasm]
   MetaNetX MNXR100824

38. L-alanyl-L-glutamate transport via diffusion (extracellular to periplasm)
   L-alanine-L-glutamate [extracellular space] <-> L-alanine-L-glutamate [periplasm]
   Rhea 35135, 35136; MetaNetX MNXR101005

39. L-lysine transport via diffusion (extracellular to periplasm)
   L-Lysine [extracellular space] <-> L-Lysine [periplasm]
   MetaNetX MNXR101269

40. 2-O-alpha-mannosyl-D-glycerate transport via diffusion (extracellular to periplasm)
   2(alpha-D-Mannosyl)-D-glycerate [extracellular space] <-> 2(alpha-D-Mannosyl)-D-glycerate [periplasm]
   MetaNetX MNXR101395

41. D-mannose transport via diffusion (extracellular to periplasm)
   D-Mannose [extracellular space] <-> D-Mannose [periplasm]
   MetaNetX MNXR101402

42. Melibiose transport via diffusion (extracellular to periplasm)
   Melibiose [extracellular space] <-> Melibiose [periplasm]
   MetaNetX MNXR138589

43. L-methionine transport via diffusion (extracellular to periplasm)
   L-Methionine [extracellular space] <-> L-Methionine [periplasm]
   MetaNetX MNXR101493

44. Magnesium (Mg+2) transport via diffusion (extracellular to periplasm)
   Magnesium [extracellular space] <-> Magnesium [periplasm]
   Rhea 29827, 29828; MetaNetX MNXR101507

45. Ammonia transport via diffusion (extracellular to periplasm)
   Ammonium [extracellular space] <-> Ammonium [periplasm]
   Genes: none (spontaneous)
   Rhea 28747, 28748; MetaNetX MNXR101950

46. Nitrate transport via diffusion (extracellular to periplasm)
   Nitrate [extracellular space] <-> Nitrate [periplasm]
   Rhea 34923, 34924; MetaNetX MNXR101992

47. Oxygen transport via diffusion (extracellular to periplasm)
   O2 [extracellular space] <-> O2 [periplasm]
   Genes: none (spontaneous)
   MetaNetX MNXR102090

48. Ornithine transport via diffusion (extracellular to periplasm)
   Ornithine [extracellular space] <-> Ornithine [periplasm]
   MetaNetX MNXR102223

49. Phenethylacetaldehyde transport via diffusion (extracellular to periplasm)
   Phenylacetaldehyde [extracellular space] <-> Phenylacetaldehyde [periplasm]
   MetaNetX MNXR102312

50. Phenethylamine transport via diffusion (extracellular to periplasm)
   Phenethylamine [extracellular space] <-> Phenethylamine [periplasm]
   Rhea 29743, 29744; MetaNetX MNXR102462

51. L-Prolinylglycine transport via diffusion (extracellular to periplasm)
   L-Prolinylglycine [extracellular space] <-> L-Prolinylglycine [periplasm]
   MetaNetX MNXR103191

52. L-proline transport via diffusion (extracellular to periplasm)
   L-Proline [extracellular space] <-> L-Proline [periplasm]
   MetaNetX MNXR103213

53. Raffinose transport transport via diffusion extracellular to periplasm
   Raffinose [extracellular space] <-> Raffinose [periplasm]
   MetaNetX MNXR103418

54. Ribose transport via diffusion (extracellular to periplasm)
   D-Ribose [extracellular space] <-> D-Ribose [periplasm]
   MetaNetX MNXR104036

55. Selenate transport via diffusion (extracellular to periplasm)
   Selenate [extracellular space] <-> Selenate [periplasm]
   Rhea 34887, 34888; MetaNetX MNXR104327

56. L-serine transport via diffusion (extracellular to periplasm)
   L-Serine [extracellular space] <-> L-Serine [periplasm]
   Rhea 35031, 35032; MetaNetX MNXR104354

57. Selenite transport via diffusion (extracellular to periplasm)
   Selenite [extracellular space] <-> Selenite [periplasm]
   Rhea 34891, 34892; MetaNetX MNXR104325

58. Sulfate transport via diffusion (extracellular to periplasm)
   Sulfate [extracellular space] <-> Sulfate [periplasm]
   Rhea 34983, 34984; MetaNetX MNXR104469

59. Sucrose transport transport via diffusion (extracellular to periplasm)
   Sucrose [extracellular space] <-> Sucrose [periplasm]
   MetaNetX MNXR104641

60. D Tagatose transport via diffusion extracellular to periplasm
   D-Tagatose [extracellular space] <-> D-Tagatose [periplasm]
   MetaNetX MNXR104707

61. Tetrathionate transport via diffusion extracellular to periplasm
   Tetrathionate [extracellular space] <-> Tetrathionate [periplasm]
   MetaNetX MNXR104796

62. L-threonine transport via diffusion (extracellular to periplasm)
   L-Threonine [extracellular space] <-> L-Threonine [periplasm]
   Rhea 35019, 35020; MetaNetX MNXR104852

63. Trimethylamine N-oxide transport via diffusion (extracellular to periplasm)
   Trimethylamine N-oxide [extracellular space] <-> Trimethylamine N-oxide [periplasm]
   MetaNetX MNXR104882

64. Trimethylamine transport via diffusion (extracellular to periplasm)
   Trimethylamine [extracellular space] <-> Trimethylamine [periplasm]
   MetaNetX MNXR104884

65. Trehalose transport via diffusion (extracellular to periplasm)
   Trehalose [extracellular space] <-> Trehalose [periplasm]
   Rhea 17629, 17630; MetaNetX MNXR104933

66. L-valine transport via diffusion (extracellular to periplasm)
   L-Valine [extracellular space] <-> L-Valine [periplasm]
   Rhea 29703, 29704; MetaNetX MNXR105190

Genes: k141_10_13, k141_2_35